jmc_SalMet (jeremymchacon/comets_protocols): genome-scale metabolic model of an organism or community that the file does not name
File jmc_SalMet.xml in the GitHub repository jeremymchacon/comets_protocols.

The model has 1286 reactions, 943 metabolites and 0 genes. Metabolites by compartment: cytosol 744, extracellular space 199.
The model file names no subsystems; reactions are grouped by the subsystem or pathway that their identifiers have in BiGG, VMH, KEGG or MetaCyc, so a group may be only a fragment of its pathway.

Subsystems (reactions, genes):
- Transport: 176, 0
- Exchange/demand reaction: 143, 0
- Reactions with no subsystem: 136, 0
- Cofactor and Prosthetic Group Biosynthesis: 119, 0
- Alternate Carbon Metabolism: 99, 0
- Nucleotide Salvage Pathway: 78, 0
- Transport, extracellular: 69, 0
- Exchange and demand reactions: 54, 0
- Cell Envelope Biosynthesis: 46, 0
- Arginine and proline metabolism: 40, 0
- Oxidative Phosphorylation: 28, 0
- Purine and Pyrimidine Biosynthesis: 23, 0
- tRNA charging: 20, 0
- Glycolysis / Gluconeogenesis: 18, 0
- Lipopolysaccharide Biosynthesis / Recycling: 17, 0
- Threonine and Lysine Metabolism: 15, 0
- Valine, leucine, and isoleucine metabolism: 14, 0
- Tyrosine, Tryptophan, and Phenylalanine Metabolism: 14, 0
- Citric Acid Cycle: 11, 0
- Histidine metabolism: 11, 0
- Membrane Lipid Metabolism: 10, 0
- Alanine and Aspartate Metabolism: 9, 0
- Nucleotides and nucleic acids: 8, 0
- Pyruvate metabolism: 8, 0
- Cysteine Metabolism: 8, 0
- Folate Metabolism: 7, 0
- Methionine Metabolism: 7, 0
- Glycine and Serine Metabolism: 6, 0
- Pentose phosphate pathway: 6, 0
- Anaplerotic Reactions: 6, 0
- Amino acids and related molecules: 5, 0
- Vitamins and Cofactor Biosynthesis: 5, 0
- Tyrosine metabolism: 4, 0
- 4 hydroxyphenylacetate catabolism: 4, 0
- Fatty Acid Metabolism: 4, 0
- Glutamate metabolism: 4, 0
- ATP-driven transport: 3, 0
- Nitrogen metabolism: 3, 0
- Methylglyoxal Metabolism: 3, 0
- Glycerophospholipid metabolism: 3, 0
- Carbohydrates and related molecules: 2, 0
- Inositol Metabolism: 2, 0
- Sulfur metabolism: 2, 0
- Purine synthesis: 1, 0
- Riboflavin metabolism: 1, 0
- Tetrahydramethanopterin Biosynthesis: 1, 0
- Folate biosynthesis: 1, 0
- Polyprenyl Metabolism: 1, 0
- Glyoxylate Metabolism: 1, 0
- Heme synthesis: 1, 0
- Methionine and cysteine metabolism: 1, 0
- Transport, Inner Membrane: 1, 0
- Tetrahydrobiopterin: 1, 0
- Fatty acid synthesis: 1, 0
- Phosphonate and phosphinate metabolism: 1, 0
- Biomass and maintenance functions: 1, 0
- ORN transport: 1, 0
- Thiamine metabolism: 1, 0
- Nucleotide interconversion: 1, 0
- Selenoamino acid metabolism: 1, 0
- Cofactor biosynthesis: Vitamin B6: 1, 0
- Vitamin B12 metabolism: 1, 0
- Asparagine metabolism: 1, 0
- Vitamins & Cofactor Biosynthesis: 1, 0
- Aminosugar metabolism: 1, 0
- Glycogen and sucrose metabolism: 1, 0
- Ubiquinone and other terpenoid-quinone biosynthesis: 1, 0
- Butanoate metabolism: 1, 0
- 1 2 Propanediol Catabolism: 1, 0
- Starch and sucrose metabolism: 1, 0
- Glycine, serine, alanine, and threonine metabolism: 1, 0
- Energy Metabolism: 1, 0
- ROS Detoxification: 1, 0
- Vitamin B6 metabolism: 1, 0
- Translation: 1, 0
- ICIT transport: 1, 0
- Transport, Vacuolar: 1, 0
- Fructose and mannose metabolism: 1, 0
- PEP-dependent transporter: 1, 0

Biomass reaction ST_Biomass_Final: 0.05 5-Methyltetrahydrofolate [cytosol] + 5e-05 Acetyl-CoA [cytosol] + 0.748399 ala-L [cytosol] + 0.001 AMP C10H12N5O7P [cytosol] + 0.130805 arg-L [cytosol] + 0.272689 asn-L [cytosol] + 0.374015 asp-L [cytosol] + 1.4e-05 clpn2-ST [cytosol] + 6e-06 Coenzyme A [cytosol] + 0.166895 CTP C9H12N3O14P3 [cytosol] + 0.017197 cys-L [cytosol] + 0.026137 DATP C10H12N5O12P3 [cytosol] + 0.028567 DCTP C9H12N3O13P3 [cytosol] + 0.028567 DGTP C10H12N5O13P3 [cytosol] + 0.026137 DTTP C10H13N2O14P3 [cytosol] + 1e-05 Flavin adenine dinucleotide oxidized [cytosol] + 0.200228 gln-L [cytosol] + 0.256058 glu-L [cytosol] + 1.49896 Glycine [cytosol] + 0.027476 Glycogen C6H10O5 [cytosol] + 0.186332 GTP C10H12N5O14P3 [cytosol] + 0.067143 his-L [cytosol] + 0.087361 ile-L [cytosol] + 0.206491 leu-L [cytosol] + 0.000937 lpsO5-ST [extracellular space] + 0.311404 lys-L [cytosol] + 0.6047 met-L [cytosol] + 0.00215 Nicotinamide adenine dinucleotide [cytosol] + 5e-05 Nicotinamide adenine dinucleotide - reduced [cytosol] + 0.00013 Nicotinamide adenine dinucleotide phosphate [cytosol] + 0.0004 Nicotinamide adenine dinucleotide phosphate - reduced [cytosol] + 0.049404 peptido-ST [cytosol] + 0.00042 pg2-ST [cytosol] + 0.13874 phe-L [cytosol] + 0.256971 pro-L [cytosol] + 4e-06 ps2-ST [cytosol] + 0.035 Putrescine [cytosol] + 0.317225 ser-L [cytosol] + 0.007 Spermidine [cytosol] + 3e-06 Succinyl-CoA [cytosol] + 0.349831 thr-L [cytosol] + 0.087887 trp-L [cytosol] + 0.040246 tyr-L [cytosol] + 0.154549 UTP C9H11N2O15P3 [cytosol] + 0.284577 val-L [cytosol] + 0.000188 12dgr2-ST [cytosol] + 59.9644 ATP C10H12N5O13P3 [cytosol] + 53.3039 H2O [cytosol] + 4e-06 pa2-ST [cytosol] + 0.001531 pe2-ST [cytosol] + 0.003 UDPglucose [cytosol] => 0.5 met-L [extracellular space] + 0.771532 Diphosphate [cytosol] + 59.81 ADP C10H12N5O10P2 [cytosol] + 58.2669 H+ [cytosol] + 59.81 Phosphate [cytosol]